Vitamin B6 metabolism in Sphaerochaeta globosa str. Buddy
Subsystem of KBase model GCF_000190435.1, a genome-scale metabolic model of Sphaerochaeta globosa str. Buddy. It holds 8 reactions and 8 genes.
The model file names no subsystems; reactions are grouped by the subsystem or pathway that their identifiers have in BiGG, VMH, KEGG or MetaCyc, so a group may be only a fragment of its pathway.

- H2O + NAD + D-Erythrose4-phosphate -> NADH + 2 H+ + 4-Phosphoerythronate in the cytosol. D-erythrose 4-phosphate:NAD+ oxidoreductase (EC 1.2.1.72), encoded by SPIBUDDY_RS07320. KEGG R01825.
- NAD + 4-(Phosphonooxy)-threonine <-> NADH + H+ + 2-Amino-3-oxo-4-phosphonooxybutyrate in the cytosol. NAD-dependent threonine 4-phosphate dehydrogenase (EC 1.1.1.262), encoded by SPIBUDDY_RS09975 and SPIBUDDY_RS08295 and SPIBUDDY_RS15090. KEGG R05681.
- ATP + Pyridoxal <-> ADP + Pyridoxal phosphate + H+ in the cytosol. ATP:pyridoxal 5'-phosphotransferase (EC 2.7.1.35), encoded by SPIBUDDY_RS10530. KEGG R00174.
- H2O + 4-(Phosphonooxy)-threonine -> Phosphate + 4-Hydroxy-L-threonine in the cytosol. O-Phospho-4-hydroxy-L-threonine phospho-lyase (adding water) (EC 4.2.3.1), encoded by SPIBUDDY_RS08695 and SPIBUDDY_RS09260. KEGG R05086.
- ATP + Pyridoxol <-> ADP + H+ + Pyridoxine phosphate in the cytosol. ATP:pyridoxine 5'-phosphotransferase (EC 2.7.1.-, 2.7.1.35), encoded by SPIBUDDY_RS10530. KEGG R01909.
- ATP + PM <-> ADP + H+ + Pyridoxamine phosphate in the cytosol. ATP:pyridoxal 5'-phosphotransferase (EC 2.7.1.35), encoded by SPIBUDDY_RS10530. KEGG R02493.
- 2-Oxoglutarate + 4-(Phosphonooxy)-threonine <-> L-Glutamate + 2-Oxo-3-hydroxy-4-phosphobutanoate in the cytosol. O-Phospho-4-hydroxy-L-threonine:2-oxoglutarate aminotransferase (EC 2.6.1.52), encoded by SPIBUDDY_RS08350. KEGG R05085.
- L-Glutamine + Glyceraldehyde3-phosphate + D-Ribulose5-phosphate -> 3 H2O + Phosphate + Pyridoxal phosphate + L-Glutamate + H+ in the cytosol. Pyridoxal 5-phosphate synthase, no gene assigned.